A KEGG organism pathway
Organism: Flavobacterium psychrophilum v4-33 (Prokaryotes > Bacteria > Bacteroidota > Flavobacterium)
Genes are placed on KEGG's reference pathway by orthology. The organism may not use every step.

[Reaction sequence 1]
1) Oxaloacetate => Phosphoenolpyruvate. ATP + Oxaloacetate <=> ADP + Phosphoenolpyruvate + CO2 (R00341, EC 4.1.1.49). Catalysed by phosphoenolpyruvate carboxykinase (ATP): IA06_11740.
2) Phosphoenolpyruvate <=> 2-Phospho-D-glycerate. 2-Phospho-D-glycerate <=> Phosphoenolpyruvate + H2O (R00658, EC 4.2.1.11). Catalysed by enolase 1/2/3: eno (IA06_06225).
3) 2-Phospho-D-glycerate <=> 3-Phospho-D-glycerate (R01518, EC 5.4.2.12). Catalysed by 2,3-bisphosphoglycerate-independent phosphoglycerate mutase: IA06_10475.
4) 3-Phospho-D-glycerate <=> 3-Phospho-D-glyceroyl phosphate. ATP + 3-Phospho-D-glycerate <=> ADP + 3-Phospho-D-glyceroyl phosphate (R01512, EC 2.7.2.3). Catalysed by phosphoglycerate kinase: pgk (IA06_00020).
5) 3-Phospho-D-glyceroyl phosphate <=> D-Glyceraldehyde 3-phosphate. D-Glyceraldehyde 3-phosphate + Orthophosphate + NAD+ <=> 3-Phospho-D-glyceroyl phosphate + NADH + H+ (R01061, EC 1.2.1.12). Catalysed by glyceraldehyde 3-phosphate dehydrogenase (phosphorylating): IA06_05760, IA06_07020, IA06_07725.
6) D-Glyceraldehyde 3-phosphate <=> Glycerone phosphate (R01015, EC 5.3.1.1). Catalysed by triosephosphate isomerase (TIM): IA06_06815.
7) Glycerone phosphate + D-Glyceraldehyde 3-phosphate <=> D-Fructose 1,6-bisphosphate. D-Fructose 1,6-bisphosphate <=> Glycerone phosphate + D-Glyceraldehyde 3-phosphate (R01068, EC 4.1.2.13). Catalysed by fructose-bisphosphate aldolase, class II: IA06_01550.
8) D-Fructose 1,6-bisphosphate => D-Fructose 6-phosphate. D-Fructose 1,6-bisphosphate + H2O <=> D-Fructose 6-phosphate + Orthophosphate (R00762, EC 3.1.3.11). Catalysed by fructose-1,6-bisphosphatase I: IA06_01420.

[Reaction sequence 2]
1) Pyruvate + Thiamin diphosphate => 2-(alpha-Hydroxyethyl)thiamine diphosphate. Pyruvate + Thiamin diphosphate <=> 2-(alpha-Hydroxyethyl)thiamine diphosphate + CO2 (R00014, EC 1.2.4.1). Catalysed by pyruvate dehydrogenase E1 component subunit alpha: IA06_06605; pyruvate dehydrogenase E1 component subunit beta: IA06_01620.
2) 2-(alpha-Hydroxyethyl)thiamine diphosphate + Enzyme N6-(lipoyl)lysine <=> [Dihydrolipoyllysine-residue acetyltransferase] S-acetyldihydrolipoyllysine + Thiamin diphosphate (R03270, EC 1.2.4.1). Catalysed by pyruvate dehydrogenase E1 component subunit alpha: IA06_06605; pyruvate dehydrogenase E1 component subunit beta: IA06_01620.
3) [Dihydrolipoyllysine-residue acetyltransferase] S-acetyldihydrolipoyllysine <=> Acetyl-CoA + Enzyme N6-(dihydrolipoyl)lysine. Acetyl-CoA + Enzyme N6-(dihydrolipoyl)lysine <=> CoA + [Dihydrolipoyllysine-residue acetyltransferase] S-acetyldihydrolipoyllysine (R02569, EC 2.3.1.12). Catalysed by pyruvate dehydrogenase E2 component (dihydrolipoyllysine-residue acetyltransferase): IA06_06600.
  Alternative to steps 1-3: Pyruvate => Acetyl-CoA. Pyruvate + CoA + NAD+ <=> Acetyl-CoA + CO2 + NADH + H+ (R00209, EC 1.2.1.104). Catalysed by pyruvate dehydrogenase E1 component subunit alpha: IA06_06605; pyruvate dehydrogenase E1 component subunit beta: IA06_01620; dihydrolipoyl dehydrogenase: IA06_03485, IA06_08355; pyruvate dehydrogenase E2 component (dihydrolipoyllysine-residue acetyltransferase): IA06_06600.
4) Enzyme N6-(dihydrolipoyl)lysine <=> Enzyme N6-(lipoyl)lysine. Enzyme N6-(dihydrolipoyl)lysine + NAD+ <=> Enzyme N6-(lipoyl)lysine + NADH + H+ (R07618, EC 1.8.1.4). Catalysed by dihydrolipoyl dehydrogenase: IA06_03485, IA06_08355.

[Reaction sequence 3 (genes listed for only part of it)]
1) alpha-D-Glucose => alpha-D-Glucose 6-phosphate. Reaction R01786 or R02189 or R09085. No gene is listed for this step.
2) alpha-D-Glucose 6-phosphate <=> D-Fructose 6-phosphate (R13199, EC 5.3.1.9). Catalysed by glucose-6-phosphate isomerase: pgi (IA06_00660).
3) D-Fructose 6-phosphate => D-Fructose 1,6-bisphosphate. ATP + D-Fructose 6-phosphate <=> ADP + D-Fructose 1,6-bisphosphate (R00756, EC 2.7.1.11). Catalysed by 6-phosphofructokinase 1: IA06_07730.
4) D-Fructose 1,6-bisphosphate <=> Glycerone phosphate + D-Glyceraldehyde 3-phosphate. Reaction R01068 (IA06_01550), as in step 7 of reaction sequence 1.
5) Glycerone phosphate <=> D-Glyceraldehyde 3-phosphate. Reaction R01015 (IA06_06815), as in step 6 of reaction sequence 1.
6) D-Glyceraldehyde 3-phosphate <=> 3-Phospho-D-glyceroyl phosphate. Reaction R01061 (IA06_05760, IA06_07020, IA06_07725), as in step 5 of reaction sequence 1.
7) 3-Phospho-D-glyceroyl phosphate <=> 3-Phospho-D-glycerate. Reaction R01512 (pgk), as in step 4 of reaction sequence 1.
8) 3-Phospho-D-glycerate <=> 2-Phospho-D-glycerate. Reaction R01518 (IA06_10475), as in step 3 of reaction sequence 1.
9) 2-Phospho-D-glycerate <=> Phosphoenolpyruvate. Reaction R00658 (eno), as in step 2 of reaction sequence 1.
10) Phosphoenolpyruvate => Pyruvate. ATP + Pyruvate <=> ADP + Phosphoenolpyruvate (R00200, EC 2.7.1.40). Catalysed by pyruvate kinase: IA06_00930.

[Further reactions]
  alpha-D-Glucose 6-phosphate <=> beta-D-Glucose 6-phosphate (R02739, EC 5.3.1.9). Catalysed by glucose-6-phosphate isomerase: pgi.
  alpha-D-Glucose 6-phosphate <=> beta-D-Fructose 6-phosphate (R02740, EC 5.3.1.9). Catalysed by glucose-6-phosphate isomerase: pgi.
  Acetate => Acetyl-CoA. ATP + Acetate + CoA <=> AMP + Diphosphate + Acetyl-CoA (R00235, EC 6.2.1.1). Catalysed by acetyl-CoA synthetase: IA06_04370.
  Acetaldehyde <=> Acetate. Acetaldehyde + NAD+ + H2O <=> Acetate + NADH + H+ (R00710, EC 1.2.1.3). Catalysed by aldehyde dehydrogenase (NAD+): IA06_04120.
  D-Glucose 1-phosphate => alpha-D-Glucose. D-Glucose 1-phosphate + H2O <=> alpha-D-Glucose + Orthophosphate (R00947, EC 3.1.3.10). Catalysed by glucose-1-phosphatase: IA06_09905.
  D-Glucose 1-phosphate <=> alpha-D-Glucose 6-phosphate (R00959, EC 5.4.2.2). Catalysed by phosphoglucomutase: IA06_05355.

This pathway is Glycolysis / Gluconeogenesis - Flavobacterium psychrophilum v4-33.
KEGG pathway fpk00010
Class: Metabolism > Carbohydrate metabolism

[Modules complete in this genome]
  Glycolysis, core module involving three-carbon compounds (M00002)
  Gluconeogenesis, oxaloacetate => fructose-6P (M00003)
  Pyruvate oxidation, pyruvate => acetyl-CoA (M00307)
